iVM679 (opencobra/m_model_collection), a genome-scale metabolic model of an organism or community that the file does not name: subsystems with one or two reactions
The model file names no subsystems; reactions are grouped by the subsystem or pathway that their identifiers have in BiGG, VMH, KEGG or MetaCyc, so a group may be only a fragment of its pathway.

1. u2gaat
   ugam + 3hoctaACP => ACP + u2hga_HP  (cytoplasm)
2. UDP-N-acetylglucosamine acyltransferase
   3hpalmACP + uacgam <=> ACP + u3aga_HP  (cytoplasm)
Subsystem: LPS Biosynthesis

1. carboxylic acid dissociation
   h2o + co2 <=> h2co3  (cytoplasm)
2. ammonia:ferricytochrome-c oxidoreductase
   2 h2o + 6 ficytc + nh3 <=> 6 focytc + 7 h + no2  (cytoplasm)
Subsystem: Nitrogen metabolism

1. amidase, EC 3.5.1.4
   h2o + ad => ac + nh4  (cytoplasm)
Subsystem: Other Amino Acid Metabolism

1. phosphoserine phosphatase (D-serine), EC 3.1.3.3
   h2o + pser-D => ser-D + pi  (cytoplasm)
Subsystem: Amino acids and related molecules

1. nark
   no2 [cytoplasm] => no2 [extracellular]
Subsystem: Channel-type facilitator

1. anthranilate synthase 2, EC 4.1.3.27
   chor + nh4 => h2o + pyr + h + anth  (cytoplasm)
Subsystem: Phenylalanine, tyrosine and tryptophan biosynthesis

1. glutamate-1-semialdehyde aminotransferase
   glu1sa => 5aop  (cytoplasm)
Subsystem: Heme synthesis

1. ATP synthase (four protons for one ATP), EC 3.6.3.14
   pi [cytoplasm] + adp [cytoplasm] + 4 h [extracellular] <=> h2o [cytoplasm] + 3 h [cytoplasm] + atp [cytoplasm]
2. thioredoxin reductase (NADPH), EC 1.6.4.5, 1.8.1.9
   nadph + h + trdox => trdrd + nadp  (cytoplasm)
Subsystem: Oxidative Phosphorylation

1. phosphoribosylglycinamide formyltransferase, irreversible
   gar + 10fthf => h + fgam + thf  (cytoplasm)
2. phosphoribosylaminoimidazolesuccinocarboxamide synthase
   5aizc + asp-L + atp <=> h + 25aics + adp + pi  (cytoplasm)
Subsystem: Purine synthesis

1. a-ketoglutarate oxidase
   h2o + akg + fad => co2 + succ + fadh2  (cytoplasm)
2. fumarate reductase, EC 1.3.99.1
   fum + mql6 <=> mqn6 + succ  (cytoplasm)
Subsystem: TCA cycle

1. acetamide transport via diffusion
   ad [extracellular] <=> ad [cytoplasm]
Subsystem: Transport of unknown mechanism

1. pyruvate dehydrogenase - FMN dependent
   pyr + h + coa + fmn => accoa + co2 + fmnh2  (cytoplasm)
Subsystem: Glycolysis

1. 2C-methyl-D-erythritol 2,4 cyclodiphosphate dehydratase
   h + 2mecdp => h2o + h2mb4p  (cytoplasm)
Subsystem: Polyprenyl Metabolism

1. puta3, EC 1.2.1.88, 1.5.1.12
   h2o + glu5sa + nad => glu-L + 2 h + nadh  (cytoplasm)
2. L-alanine dehydrogenase, EC 1.4.1.1
   h2o + nad + ala-L => pyr + h + nadh + nh4  (cytoplasm)
Subsystem: Amino Acid Metabolism

1. glycerol-3-phosphate dehydrogenase (NAD), EC 1.1.1.8, 1.1.1.94
   glyc3p + nad <=> h + nadh + dhap  (cytoplasm)
2. CTP:sn-glycerol-3-phosphate cytidylyltransferase
   glyc3p + ctp <=> ppi + cdpglyc  (cytoplasm)
Subsystem: Glycerophospholipid metabolism

1. GTP cyclohydrolase II
   3 h2o + gtp => ppi + 2 h + for + 25dhpp  (cytoplasm)
2. diaminohydroxyphosphoribosylaminopyrimidine deaminase
   h2o + h + 25dhpp => 5apru + nh4  (cytoplasm)
Subsystem: Riboflavin metabolism

1. CTP synthase (NH3), EC 6.3.4.2
   utp + atp + nh4 => pi + ctp + 2 h + adp  (cytoplasm)
Subsystem: Nucleotide Metabolism

1. L-1-Pyrroline-3-hydroxy-5-carboxylate spontaneous conversion to L-4-Hydroxyglutamate semialdehyde
   h2o + h + 1p3h5c <=> 4hglusa  (cytoplasm)
Subsystem: Glyoxylate Biosynthesis

1. L-asparagine transport via ABC system
   h2o [cytoplasm] + atp [cytoplasm] + asn-L [extracellular] => asn-L [cytoplasm] + pi [cytoplasm] + h [cytoplasm] + adp [cytoplasm]
Subsystem: ATP-driven transport

1. RFAC HP
   atp + adphep-LD => h + adp + adphep7p-LD  (cytoplasm)
Subsystem: LPS Biosynthesis - adphep

1. 1,4-dihydroxy-2-naphthoate octaprenyltransferase
   octdp + dhna => ppi + co2 + h + 2dmmq6  (cytoplasm)
2. S-adenosylmethione
   2dmmq6 + amet => mqn6 + h + ahcys  (cytoplasm)
Subsystem: Menaquinone Biosynthesis

1. UDP-glucosamine diphosphorylase
   utp + h + gam1p => ppi + ugam  (cytoplasm)
Subsystem: Aminosugar metabolism

1. ferredoxin oxidoreductase
   fdxox + akg + h + coa => co2 + succoa + fdxrd  (cytoplasm)
Subsystem: Flavonoid, isoflavonoid, and polyphenol metabolism

1. 3-oxoacid CoA-transferase (Succinyl-CoA: acetoacetate), EC 2.8.3.5
   succoa + acac <=> succ + aacoa  (cytoplasm)
Subsystem: Central Metabolism

1. Isochorismate Synthase
   chor => ichor  (cytoplasm)
Subsystem: Ubiquinone and other terpenoid-quinone biosynthesis

1. urease, EC 3.5.1.5
   h2o + 2 h + urea => co2 + 2 nh4  (cytoplasm)
Subsystem: UREA CYCLE

1. Acyl Carrier Protein Synthase, EC 3, 3.6.1.-
   h2o + coa => 2 h + pap + pan4p  (cytoplasm)
Subsystem: Vitamins and Cofactor Biosynthesis

1. dihydroorotic acid dehydrogenase (menaquinone 6), EC 1.3.3.1
   mqn6 + dhor-S <=> orot + mql6  (cytoplasm)
Subsystem: UTP/CTP de novo Synthesis

1. thymidylate synthase  (Flavin-dependent), EC 2.1.1.45
   dump + mlthf + fmnh2 => dtmp + fmn + thf  (cytoplasm)
Subsystem: Nucleotide interconversion

1. N-acetylmuramoyl-L-alanine amidase, EC 3.5.1.28
   acmama + h2o => acmam + ala-L  (cytoplasm)
Subsystem: Peptidoglycan biosynthesis

1. Peptidoglycan subunit synthesis
   uaagmda => peptido_EC + udcpdp + h  (cytoplasm)
Subsystem: Peptidoglycan Metabolism

1. succinate:fumarate antiporter
   succ [cytoplasm] + fum [extracellular] <=> fum [cytoplasm] + succ [extracellular]
Subsystem: FUM transport

1. HCO3 equilibration reaction, EC 4.2.1.1
   h2o + co2 <=> h + hco3  (cytoplasm)
Subsystem: Butanoate metabolism

1. nitrate reductase (NADPH,TRDRD)
   trdrd + no3 => h2o + trdox + no2  (cytoplasm)
Subsystem: Nitrite metabolism

1. Selenophosphate synthase, EC 2.7.9.3
   h2o + atp + seln => selnp + amp + pi  (cytoplasm)
Subsystem: Selenoamino acid metabolism

1. Threonine Aldolase
   thr-L <=> acald + gly  (cytoplasm)
2. glycine C-acetyltransferase (irreversible)
   coa + 2aobut => accoa + gly  (cytoplasm)
Subsystem: Glycine, serine, alanine, and threonine metabolism

1. lactoylglutathione lyase, EC 4.4.1.5
   gthrd + mthgxl => lgt-S  (cytoplasm)
Subsystem: Methylglyoxal Metabolism

1. fatty-acid--CoA ligase (tetradecenoate), EC 6.2.1.3
   atp + ttdcea + coa <=> ppi + tdecoa + amp  (cytoplasm)
Subsystem: Fatty Acid Metabolism

1. biotin synthase, EC 2.8.1.6
   dtbt + s <=> btn + 2 h  (cytoplasm)
Subsystem: Pantothenate and CoA biosynthesis

1. phosphoribosylaminoimidazole carboxylase, EC 4.1.1.21
   co2 + air <=> 5aizc + h  (cytoplasm)
Subsystem: IMP Biosynthesis

1. fatty-acid--CoA ligase (tetradecanoate)
   ttdca + atp + coa <=> ppi + tdcoa + amp  (cytoplasm)
Subsystem: Fatty Acid Degradation

1. fatty-acid--CoA ligase (octadecynoate)
   atp + coa + ocdcya <=> ppi + ocdycacoa + amp  (cytoplasm)
2. 3oxoacyl-acp reductase (c18:0)
   nadph + h + 3oacp <=> 3hoacp + nadp  (cytoplasm)
Subsystem: Fatty acid biosynthesis

1. pyruvate:NAD+ 2-oxidoreductase (CoA-acetylating)
   pyr + nad + coa <=> accoa + co2 + nadh  (cytoplasm)
Subsystem: pyruvate fermentation to acetate and lactate I

1. L-Aspartic acid:oxygen oxidoreductase (deaminating)
   h2o + asp-L + o2 <=> oaa + nh3 + h2o2  (cytoplasm)
Subsystem: Alanine, aspartate and glutamate metabolism

1. L-Lysine 2,3-aminomutase
   lys-L <=> 36dahx  (cytoplasm)
2. (3S)-3,6-Diaminohexanoate 5,6-aminomutase
   36dahx <=> 35dahx  (cytoplasm)
Subsystem: Lysine degradation

1. glutathione hydralase (periplasmic)
   h2o + gthrd <=> glu-L + cgly  (cytoplasm)
Subsystem: Glutathione metabolism

1. L-Methionine methanethiol-lyase (deaminating)
   h2o + met-L <=> ch4s + nh3 + 2obut  (cytoplasm)
Subsystem: Cysteine and methionine metabolism

1. 2-oxoglutarate:ferredoxin oxidoreductase (decarboxylating)
   co2 + succoa + fdxrd <=> fdxox + akg + coa  (cytoplasm)
Subsystem: Citrate cycle (TCA cycle)

1. (S)-3-Hydroxybutanoyl-CoA:NADP+ oxidoreductase
   3hbcoa + nadp <=> nadph + h + aacoa  (cytoplasm)
Subsystem: Benzoate degradation

1. S-Aminomethyldihydrolipoylprotein:(6S)-tetrahydrofolate
   5fthf <=> h2o + methf  (cytoplasm)
2. 5-Formyltetrahydrofolate:L-glutamate N-formiminotransferase
   glu-L + 5fthf <=> nflglut + thf  (cytoplasm)
Subsystem: One carbon pool by folate

1. meso-2,6-diaminoheptanedioate:NADP+ oxidoreductase (deaminating)
   26dap-M + h2o + nadp <=> nadph + h + nh3 + l2a6p  (cytoplasm)
Subsystem: Lysine biosynthesis

1. 2-Dehydro-3-deoxy-D-octonate-8-phosphate
   pi + kdo8p <=> h2o + pep + ara5p  (cytoplasm)
Subsystem: Lipopolysaccharide biosynthesis

1. Selenomethionine methanethiol-lyase (deaminating)
   h2o + selmeth <=> ch4se + nh3 + 2obut  (cytoplasm)
Subsystem: Selenocompound metabolism

1. (S)-3-Hydroxybutanoyl-CoA:NADP+ oxidoreductase
   3hbcoa + nadp <=> nadph + h + aacoa  (cytoplasm)
Subsystem: acetyl-CoA fermentation to butanoate II

1. 1-Deoxy-D-xylulose-5-phosphate pyruvate-lyase (carboxylating)
   pyr + dg3p <=> dxyl5p + co2  (cytoplasm)
Subsystem: Thiamine metabolism

1. (R)-2-phospho-3-sulfolactate phosphohydrolase
   h2o + psl <=> pi + 3sl  (cytoplasm)
Subsystem: Methane metabolism